One subsystem of Path2Models BMID000000141417, a genome-scale metabolic model of Chlorobium chlorochromatii (strain CaD3): 16 reactions and 20 genes.
The model assigns no subsystems; reactions are grouped by the KEGG pathway of their KEGG reaction, so a group may be only a fragment of its pathway. Arrows are two-way because the pipeline did not curate directions.

1. ATP:L-aspartate 4-phosphotransferase, EC 2.7.2.4
   ATP + L-aspartate(1-) ⇌ 4-phosphonato-L-aspartic acid(2-) + ADP  (intracellular)
   Genes: Cag_0142 or Cag_2023 or MetaCyc_GHBW_2037_MONOMER

2. L-Aspartate-4-semialdehyde:NADP+ oxidoreductase (phosphorylating), EC 1.2.1.11
   H(+) + 4-phosphonato-L-aspartic acid(2-) + NADPH ⇌ L-aspartate 4-semialdehyde + NADP(+) + phosphate  (intracellular)
   Genes: Cag_0282 or MetaCyc_GHBW_288_MONOMER

3. L-Homoserine:NAD+ oxidoreductase, EC 1.1.1.3
   H(+) + NADH(2-) + L-aspartate 4-semialdehyde ⇌ L-homoserine zwitterion + NAD(+)  (intracellular)
   Genes: Cag_0142

4. L-homoserine:NADP+ oxidoreductase, EC 1.1.1.3
   H(+) + L-aspartate 4-semialdehyde + NADPH ⇌ L-homoserine zwitterion + NADP(+)  (intracellular)
   Genes: Cag_0142 or MetaCyc_GHBW_148_MONOMER

5. 2,3,4,5-Tetrahydrodipicolinate:NADP+ oxidoreductase, EC 1.3.1.26
   H(+) + NADPH + (S)-2,3-dihydrodipicolinate ⇌ (S)-2,3,4,5-tetrahydrodipicolinate(2-) + NADP(+)  (intracellular)
   Genes: Cag_1805

6. 2,3,4,5-Tetrahydrodipicolinate:NAD+ oxidoreductase, EC 1.3.1.26
   H(+) + NADH(2-) + (S)-2,3-dihydrodipicolinate ⇌ (S)-2,3,4,5-tetrahydrodipicolinate(2-) + NAD(+)  (intracellular)
   Genes: Cag_1805

7. Succinyl-CoA:2,3,4,5-tetrahydropyridine-2,6-dicarboxylate N-succinyltransferase, EC 2.3.1.117
   H2O + (S)-2,3,4,5-tetrahydrodipicolinate(2-) + succinyl-CoA(5-) ⇌ CoA + L-2-succinylamino-6-oxoheptanedioate(3-)  (intracellular)
   Genes: Cag_1990

8. N-Succinyl-L-2,6-diaminoheptanedioate:2-oxoglutarate amino-transferase, EC 2.6.1.17
   L-2-succinylamino-6-oxoheptanedioate(3-) + L-glutamate ⇌ N-(3-carboxylatopropionyl)-LL-2,6-diaminopimelate(2-) + 2-oxoglutarate  (intracellular)
   Genes: MetaCyc_GHBW_517_MONOMER

9. acetyl-CoA:2-oxoglutarate C-acetyltransferase (thioester-hydrolysing, carboxymethyl forming), EC 2.3.3.14, 4.1.3.21
   H2O + 2-oxoglutarate + acetyl-CoA(4-) ⇌ H(+) + (2R)-homocitrate + CoA  (intracellular)
   Genes: Cag_1229

10. N-Succinyl-LL-2,6-diaminoheptanedioate amidohydrolase, EC 3.5.1.18
   succinate(2-) + (2S,6S)-2,6-diaminopimelic acid dizwitterion ⇌ N-(3-carboxylatopropionyl)-LL-2,6-diaminopimelate(2-) + H2O  (intracellular)

11. R04336, EC 3.5.99.-
   H(+) + H2O + (S)-2,3,4,5-tetrahydrodipicolinate(2-) ⇌ (S)-2-amino-6-oxopimelate  (intracellular)

12. L-aspartate-4-semialdehyde hydro-lyase [adding pyruvate and cyclizing; (2S,4S)-4-hydroxy-2,3,4,5-tetrahydrodipicolinate-forming], EC 4.3.3.-, 4.3.3.7
   pyruvate + L-aspartate 4-semialdehyde ⇌ H(+) + H2O + (4S)-4-hydroxy-2,3,4,5-tetrahydro-(2S)-dipicolinate  (intracellular)
   Genes: Cag_1734 or MetaCyc_GHBW_1749_MONOMER

13. UDP-N-acetylmuramoyl-L-alanyl-D-glutamyl-meso-2,6-diaminoheptanedioate:D-alanyl-D-alanine ligase(ADP-forming), EC 6.3.2.10, 6.3.2.15
   H(+) + UDP-N-acetylmuramoyl-L-alanyl-D-glutamyl-6-carboxy-L-lysyl-D-alanyl-D-alanine + ADP + phosphate ⇌ UDP-N-acetylmuramoyl-L-alanyl-D-gamma-glutamyl-meso-2,6-diaminoheptanedioate(4-) + ATP + D-alanyl-D-alanine  (intracellular)
   Genes: Cag_0051 or MetaCyc_GHBW_52_MONOMER

14. UDP-N-acetylmuramoyl-L-alanyl-D-glutamate:(L)-meso-2,6-diaminoheptanedioate gamma-ligase (ADP-forming), EC 6.3.2.13
   H(+) + UDP-N-acetylmuramoyl-L-alanyl-D-gamma-glutamyl-meso-2,6-diaminoheptanedioate(4-) + ADP + phosphate ⇌ ATP + meso-2,6-diaminopimelic acid dizwitterion + UDP-N-acetylmuramoyl-L-alanyl-D-glutamate(4-)  (intracellular)
   Genes: Cag_0050 or MetaCyc_GHBW_51_MONOMER

15. LL-2,6-Diaminoheptanedioate 2-epimerase, EC 5.1.1.7
   (2S,6S)-2,6-diaminopimelic acid dizwitterion ⇌ meso-2,6-diaminopimelic acid dizwitterion  (intracellular)
   Genes: Cag_0342 or MetaCyc_GHBW_346_MONOMER

16. meso-2,6-diaminoheptanedioate carboxy-lyase (L-lysine-forming), EC 4.1.1.20
   H(+) + meso-2,6-diaminopimelic acid dizwitterion ⇌ CO(2) + L-lysinium(1+)  (intracellular)
   Genes: Cag_1109 or MetaCyc_GHBW_1116_MONOMER

Genes: Cag_0142, Cag_2023, MetaCyc_GHBW_2037_MONOMER, Cag_0282, MetaCyc_GHBW_288_MONOMER, MetaCyc_GHBW_148_MONOMER, Cag_0051, MetaCyc_GHBW_52_MONOMER, Cag_1734, MetaCyc_GHBW_1749_MONOMER, Cag_1805, Cag_1990, Cag_0342, MetaCyc_GHBW_346_MONOMER, Cag_1109, MetaCyc_GHBW_1116_MONOMER, Cag_1229, Cag_0050, MetaCyc_GHBW_51_MONOMER, MetaCyc_GHBW_517_MONOMER

Subsystem: Lysine biosynthesis